One subsystem of Model Exported from COBRA Toolbox (Aruldoss-Immanuel/Community_model), a genome-scale metabolic model of Lactiplantibacillus plantarum WCFS1: 6 reactions and 12 genes.

1. Citrate lyase, EC 4.1.3.6
   Citrate => Acetate + Oxaloacetate  (cytoplasm)
   Genes: lp_1093 and lp_1106 and lp_1107 and lp_1108 and lp_1109 and lp_1114

2. malate dehydrogenase, EC 1.1.1.37
   Nicotinamide adenine dinucleotide + L-Malate <=> H+ + Nicotinamide adenine dinucleotide - reduced + Oxaloacetate  (cytoplasm)
   Genes: lp_3150 or lp_2150 or lp_1082

3. malate dehydrogenase, EC 1.1.99.16
   Nicotinamide adenine dinucleotide phosphate + L-Malate <=> H+ + Nicotinamide adenine dinucleotide phosphate - reduced + Oxaloacetate  (cytoplasm)
   Genes: lp_1245

4. 2-Oxoglutarate dehydrogenase complex, EC 1.8.1.4
   Coenzyme A + Nicotinamide adenine dinucleotide + 2-Oxoglutarate <=> Nicotinamide adenine dinucleotide - reduced + CO2 + Succinyl-CoA  (cytoplasm)
   Genes: lp_2151

5. fumarate reductase (NADH), EC 1.3.1.6
   H+ + Nicotinamide adenine dinucleotide - reduced + Fumarate <=> Nicotinamide adenine dinucleotide + Succinate  (cytoplasm)

6. Succinate dehydrogenase, EC 1.3.99.1
   FAD + Succinate <=> Fumarate + Flavin adenine dinucleotide reduced  (cytoplasm)
   Genes: lp_1424

Subsystem: Citrate cycle